Genome-scale model of Yarrowia lipolytica W29 (yhong075-sketch/iyali26_gem): Terpenoid backbone biosynthesis
Organism: Yarrowia lipolytica
34 reactions and 9 genes.

1. cis-prenyltransferase step 01, EC 2.5.1.29, 2.5.1.-
   farnesyl diphosphate + isopentenyl diphosphate + 3 H+_p+1 -> diphosphate + geranylgeranyl diphosphate  (lipid particle)
   Genes: YALI1_C26036g or YALI1_D21543g

2. cis-prenyltransferase step 02, EC 2.5.1.81, 2.5.1.-
   isopentenyl diphosphate + geranylgeranyl diphosphate -> diphosphate + pentaprenyl diphosphate  (lipid particle)
   Genes: YALI1_C26036g or YALI1_D21543g
   MetaNetX MNXR174168

3. cis-prenyltransferase step 03, EC 2.5.1.-
   isopentenyl diphosphate + pentaprenyl diphosphate -> diphosphate + hexaprenyl diphosphate  (lipid particle)
   Genes: YALI1_C26036g or YALI1_D21543g
   MetaNetX MNXR174168

4. cis-prenyltransferase step 04, EC 2.5.1.-
   isopentenyl diphosphate + hexaprenyl diphosphate -> diphosphate + heptaprenyl diphosphate  (lipid particle)
   Genes: YALI1_C26036g or YALI1_D21543g
   MetaNetX MNXR174168

5. cis-prenyltransferase step 05, EC 2.5.1.-
   isopentenyl diphosphate + heptaprenyl diphosphate -> diphosphate + octaprenyl diphosphate  (lipid particle)
   Genes: YALI1_C26036g or YALI1_D21543g
   MetaNetX MNXR174168

6. cis-prenyltransferase step 06, EC 2.5.1.85, 2.5.1.-
   isopentenyl diphosphate + octaprenyl diphosphate -> diphosphate + nonaprenyl diphosphate  (lipid particle)
   Genes: YALI1_C26036g or YALI1_D21543g
   MetaNetX MNXR174168

7. cis-prenyltransferase step 07, EC 2.5.1.-
   isopentenyl diphosphate + nonaprenyl diphosphate -> diphosphate + decaprenyl diphosphate  (lipid particle)
   Genes: YALI1_C26036g or YALI1_D21543g
   MetaNetX MNXR174168

8. cis-prenyltransferase step 08, EC 2.5.1.87, 2.5.1.-
   isopentenyl diphosphate + decaprenyl diphosphate -> diphosphate + undecaprenyl diphosphate  (lipid particle)
   Genes: YALI1_C26036g or YALI1_D21543g
   MetaNetX MNXR174168

9. cis-prenyltransferase step 09, EC 2.5.1.87, 2.5.1.-
   isopentenyl diphosphate + undecaprenyl diphosphate -> diphosphate + dodecaprenyl diphosphate  (lipid particle)
   Genes: YALI1_C26036g or YALI1_D21543g
   MetaNetX MNXR174168

10. cis-prenyltransferase step 10, EC 2.5.1.87, 2.5.1.-
   isopentenyl diphosphate + dodecaprenyl diphosphate -> diphosphate + tridecaprenyl diphosphate  (lipid particle)
   Genes: YALI1_C26036g or YALI1_D21543g
   MetaNetX MNXR174168

11. cis-prenyltransferase step 11, EC 2.5.1.87, 2.5.1.-
   isopentenyl diphosphate + tridecaprenyl diphosphate -> diphosphate + tetradecaprenyl diphosphate  (lipid particle)
   Genes: YALI1_C26036g or YALI1_D21543g
   MetaNetX MNXR174168

12. cis-prenyltransferase step 12, EC 2.5.1.87, 2.5.1.-
   isopentenyl diphosphate + tetradecaprenyl diphosphate -> diphosphate + pentadecaprenyl diphosphate  (lipid particle)
   Genes: YALI1_C26036g or YALI1_D21543g
   MetaNetX MNXR174168

13. cis-prenyltransferase step 13, EC 2.5.1.87, 2.5.1.-
   isopentenyl diphosphate + pentadecaprenyl diphosphate -> diphosphate + hexadecaprenyl diphosphate  (lipid particle)
   Genes: YALI1_C26036g or YALI1_D21543g
   MetaNetX MNXR174168

14. cis-prenyltransferase step 14, EC 2.5.1.87, 2.5.1.-
   isopentenyl diphosphate + hexadecaprenyl diphosphate <-> diphosphate + heptadecaprenyl diphosphate  (lipid particle)
   Genes: YALI1_C26036g or YALI1_D21543g
   MetaNetX MNXR174168

15. cis-prenyltransferase step 15, EC 2.5.1.87, 2.5.1.-
   isopentenyl diphosphate + heptadecaprenyl diphosphate <-> diphosphate + octadecaprenyl diphosphate  (lipid particle)
   Genes: YALI1_C26036g or YALI1_D21543g
   MetaNetX MNXR174168

16. cis-prenyltransferase step 16, EC 2.5.1.87, 2.5.1.-
   isopentenyl diphosphate + octadecaprenyl diphosphate -> diphosphate + nonadecaprenyl diphosphate  (lipid particle)
   Genes: YALI1_C26036g or YALI1_D21543g
   MetaNetX MNXR174168

17. cis-prenyltransferase step 17, EC 2.5.1.87, 2.5.1.-
   isopentenyl diphosphate + nonadecaprenyl diphosphate -> diphosphate + icosaprenyl diphosphate  (lipid particle)
   Genes: YALI1_C26036g or YALI1_D21543g
   MetaNetX MNXR174168

18. cis-prenyltransferase step 18, EC 2.5.1.87, 2.5.1.-
   isopentenyl diphosphate + icosaprenyl diphosphate -> diphosphate + henicosaprenyl diphosphate  (lipid particle)
   Genes: YALI1_C26036g or YALI1_D21543g
   MetaNetX MNXR174168

19. cis-prenyltransferase step 19, EC 2.5.1.87, 2.5.1.-
   isopentenyl diphosphate + henicosaprenyl diphosphate -> diphosphate + docosaprenyl diphosphate  (lipid particle)
   Genes: YALI1_C26036g or YALI1_D21543g
   MetaNetX MNXR174168

20. dimethylallyltranstransferase, EC 2.5.1.1, 2.5.1.10
   isopentenyl diphosphate + prenyl diphosphate + 3 H+_p+1 -> diphosphate + geranyl diphosphate  (cytoplasm)
   Genes: YALI1_E06759g
   MetaNetX MNXR97512

21. geranyltranstransferase, EC 2.5.1.10, 2.5.1.1
   isopentenyl diphosphate + geranyl diphosphate -> diphosphate + farnesyl diphosphate + 3 H+_p+1  (cytoplasm)
   Genes: YALI1_E06759g
   MetaNetX MNXR198624

22. farnesyltranstransferase, EC 2.5.1.29
   isopentenyl diphosphate + farnesyl diphosphate + 3 H+_p+1 -> diphosphate + geranylgeranyl diphosphate  (cytoplasm)
   Genes: YALI1_D21022g
   MetaNetX MNXR198304

23. geranylgeranyltranstransferase, EC 2.5.1.-, 2.5.1.81
   isopentenyl diphosphate + geranylgeranyl diphosphate -> diphosphate + pentaprenyl diphosphate  (cytoplasm)
   MetaNetX MNXR145010

24. hydroxymethylglutaryl CoA reductase, EC 1.1.1.34
   2 H+_p+1 + 2 NADPH + 3-hydroxy-3-methylglutaryl-CoA -> 2 NADP(+)_C21H28N7O17P3 + CoA + (R)-mevalonate  (cytoplasm)
   Genes: YALI1_E05731g
   Rhea 15989, 15990; KEGG R02082; MetaNetX MNXR145221

25. mevalonate kinase (atp), EC 2.7.1.36
   ATP + (R)-mevalonate -> ADP + (R)-5-phosphomevalonic acid  (cytoplasm)
   Genes: YALI1_B21004g
   Rhea 17065, 17066; KEGG R02245; MetaNetX MNXR145601

26. phosphomevalonate kinase, EC 2.7.4.2
   ATP + (R)-5-phosphomevalonic acid -> ADP + (R)-5-diphosphomevalonic acid  (cytoplasm)
   Genes: COBRAProtein569
   Rhea 16341, 16342; KEGG R03245; MetaNetX MNXR146087

27. mevalonate pyrophoshate decarboxylase, EC 4.1.1.33
   ATP + (R)-5-diphosphomevalonic acid -> phosphate + CO2 + ADP + isopentenyl diphosphate  (cytoplasm)
   Genes: YALI1_F08363g
   Rhea 23732, 23733; KEGG R01121; MetaNetX MNXR153392

28. isopentenyl-diphosphate D-isomerase, EC 5.3.3.2
   isopentenyl diphosphate <-> prenyl diphosphate + 3 H+_p+1  (cytoplasm)
   Genes: YALI1_F06018g
   Rhea 23284, 23285; KEGG R01123; MetaNetX MNXR100796

29. (2E,6E)-farnesyl-diphosphate:isopentenyl-diphosphate cistransferase (adding 10-55 isopentenyl units), EC 2.5.1.-
   2 H+_p+1 + isopentenyl diphosphate + trans,trans-Farnesyl diphosphate -> diphosphate + Dehydrodolichol diphosphate  (cytoplasm)
   Genes: YALI1_C26036g or YALI1_D21543g
   MetaNetX MNXR173436

30. NO NAME
   6.5 oxygen + Dehydrodolichol diphosphate -> 3 H2O + 5 CO2 + Dolichyl diphosphate  (cytoplasm) Closed in the default model.

31. Geranyl-diphosphate:isopentenyl-diphosphate geranyltrans-transferase, EC 2.5.1.1, 2.5.1.10
   isopentenyl diphosphate + geranyl diphosphate -> diphosphate + trans,trans-Farnesyl diphosphate  (cytoplasm)
   Genes: YALI1_D21022g or YALI1_E06759g
   Rhea 19361, 19362; KEGG R02003; MetaNetX MNXR198625

32. mevalonate kinase (ctp), EC 2.7.1.36
   CTP + (R)-mevalonate -> CDP + (R)-5-phosphomevalonic acid  (cytoplasm)
   Genes: YALI1_B21004g
   MetaNetX MNXR188389

33. mevalonate kinase (gtp), EC 2.7.1.36
   GTP + (R)-mevalonate -> GDP + (R)-5-phosphomevalonic acid  (cytoplasm)
   Genes: YALI1_B21004g
   MetaNetX MNXR188391

34. mevalonate kinase (UTP), EC 2.7.1.36
   UTP + (R)-mevalonate -> UDP + (R)-5-phosphomevalonic acid  (cytoplasm)
   Genes: YALI1_B21004g
   MetaNetX MNXR188393

Genes: YALI1_C26036g, YALI1_D21543g, YALI1_E06759g, YALI1_D21022g, YALI1_E05731g, YALI1_F06018g, YALI1_B21004g, YALI1_F08363g, COBRAProtein569